Biosynthesis of unsaturated fatty acids in Saccharomyces cerevisiae S288C
Subsystem of The Consensus Genome-Scale Metabolic Model of Yeast (hongzhonglu/AlphaGEM), a genome-scale metabolic model of Saccharomyces cerevisiae S288C. It holds 44 reactions and 9 genes.

reaction | equation | compartment | EC | gene rule | PMID
r_0844: peroxisomal acyl-CoA thioesterase | decanoyl-CoA + H2O => CoA + decanoate + H+ | peroxisome | 3.1.2.2 | TES1 [YJR019C] | 10092594
r_0845: peroxisomal acyl-CoA thioesterase | H2O + lauroyl-CoA => CoA + H+ + laurate | peroxisome | 3.1.2.2 | TES1 [YJR019C] | 10092594
rhea_16645_p: peroxisomal acyl-CoA thioesterase | H2O + palmitoyl-CoA => CoA + H+ + palmitate | peroxisome | 3.1.2.2 | TES1 [YJR019C] | 10092594
r_0848: peroxisomal acyl-CoA thioesterase | H2O + myristoyl-CoA => CoA + H+ + myristate | peroxisome | 3.1.2.2 | TES1 [YJR019C] | 10092594
rhea_30139_p: peroxisomal acyl-CoA thioesterase | H2O + stearoyl-CoA => CoA + H+ + stearate | peroxisome | 3.1.2.2 | TES1 [YJR019C] | 10092594
r_0850: peroxisomal acyl-CoA thioesterase | H2O + octanoyl-CoA => CoA + H+ + octanoate | peroxisome | 3.1.2.2 | TES1 [YJR019C] | 10092594
r_2151: enoyl-ACP reductase (butanoyl-ACP) | H+ + NADPH + trans-but-2-enoyl-ACP => NADP(+) + butanoyl-ACP | mitochondrion | 1.3.1.104 | ETR1 [YBR026C] | 11509667
r_2152: enoyl-ACP reductase (hexanoyl-ACP) | H+ + NADPH + trans-hex-2-enoyl-ACP => NADP(+) + hexanoyl-ACP | mitochondrion | 1.3.1.104 | ETR1 [YBR026C] | 11509667
r_2153: enoyl-ACP reductase (octanoyl-ACP) | H+ + NADPH + trans-oct-2-enoyl-ACP => NADP(+) + octanoyl-ACP | mitochondrion | 1.3.1.104 | ETR1 [YBR026C] | 11509667
rhea_60140_erm: elongase I (3-oxotetradecanoyl-CoA) | lauroyl-CoA + malonyl-CoA + H+ => CO2 + CoA + 3-oxotetradecanoyl-CoA | endoplasmic reticulum membrane | 2.3.1.199 | ELO1 [YJL196C] | 22345606
r_2161: B-ketoacyl-CoA reductase ((S)-3-hydroxytetradecanoyl-CoA) | H+ + 3-oxotetradecanoyl-CoA + NADPH => NADP(+) + (S)-3-hydroxytetradecanoyl-CoA | endoplasmic reticulum membrane | 1.1.1.330 | IFA38 [YBR159W] | 22345606
rhea_31171_erm: B-hydroxyacyl-CoA dehydratase (trans-tetradec-2-enoyl-CoA) | (S)-3-hydroxytetradecanoyl-CoA <=> H2O + trans-tetradec-2-enoyl-CoA | endoplasmic reticulum membrane | 4.2.1.134 | PHS1 [YJL097W] | 22345606
rhea_44968_erm: trans-2-enoyl-CoA reductase (n-C14:0CoA) | H+ + NADPH + trans-tetradec-2-enoyl-CoA => myristoyl-CoA + NADP(+) | endoplasmic reticulum membrane | 1.3.1.93 | TSC13 [YDL015C] | 22345606
rhea_39167_erm: elongase I (3-oxopalmitoyl-CoA) | malonyl-CoA + H+ + myristoyl-CoA => CO2 + CoA + 3-oxopalmitoyl-CoA | endoplasmic reticulum membrane | 2.3.1.199 | ELO1 [YJL196C] | 22345606
r_2162: B-ketoacyl-CoA reductase ((S)-3-hydroxypalmitoyl-CoA) | H+ + 3-oxopalmitoyl-CoA + NADPH => NADP(+) + (S)-3-hydroxypalmitoyl-CoA | endoplasmic reticulum membrane | 1.1.1.330 | IFA38 [YBR159W] | 22345606
r_2169: B-hydroxyacyl-CoA dehydratase (trans-hexadec-2-enoyl-CoA) | (S)-3-hydroxypalmitoyl-CoA <=> H2O + trans-hexadec-2-enoyl-CoA | endoplasmic reticulum membrane | 4.2.1.134 | PHS1 [YJL097W] | 22345606
r_2176: trans-2-enoyl-CoA reductase (n-C16:0CoA) | H+ + NADPH + trans-hexadec-2-enoyl-CoA => palmitoyl-CoA + NADP(+) | endoplasmic reticulum membrane | 1.3.1.93 | TSC13 [YDL015C] | 22345606
rhea_35315_erm: elongase II (3-oxooctadecanoyl-CoA) | malonyl-CoA + H+ + palmitoyl-CoA => CO2 + CoA + 3-oxooctadecanoyl-CoA | endoplasmic reticulum membrane | 2.3.1.199 | ELO2 [YCR034W] | 22345606
rhea_39151_erm: B-ketoacyl-CoA reductase (3-hydroxyoctadecanoyl-CoA) | H+ + 3-oxooctadecanoyl-CoA + NADPH => NADP(+) + 3-hydroxyoctadecanoyl-CoA | endoplasmic reticulum membrane | 1.1.1.330 | IFA38 [YBR159W] | 22345606
rhea_39155_erm: B-hydroxyacyl-CoA dehydratase (trans-octadec-2-enoyl-CoA) | 3-hydroxyoctadecanoyl-CoA <=> H2O + trans-octadec-2-enoyl-CoA | endoplasmic reticulum membrane | 4.2.1.134 | PHS1 [YJL097W] | 22345606
rhea_35351_erm: trans-2-enoyl-CoA reductase (n-C18:0CoA) | H+ + NADPH + trans-octadec-2-enoyl-CoA => stearoyl-CoA + NADP(+) | endoplasmic reticulum membrane | 1.3.1.93 | TSC13 [YDL015C] | 22345606
r_2157: elongase II or III (3-oxoicosanoyl-CoA) | malonyl-CoA + H+ + stearoyl-CoA => CO2 + CoA + 3-oxoicosanoyl-CoA | endoplasmic reticulum membrane | 2.3.1.199 | ELO2 [YCR034W] or ELO3 [YLR372W] | 22345606
r_2164: B-ketoacyl-CoA reductase (3-hydroxyicosanoyl-CoA) | H+ + 3-oxoicosanoyl-CoA + NADPH => NADP(+) + 3-hydroxyicosanoyl-CoA | endoplasmic reticulum membrane | 1.1.1.330 | IFA38 [YBR159W] | 22345606
r_2171: B-hydroxyacyl-CoA dehydratase (trans-icos-2-enoyl-CoA) | 3-hydroxyicosanoyl-CoA <=> H2O + trans-icos-2-enoyl-CoA | endoplasmic reticulum membrane | 4.2.1.134 | PHS1 [YJL097W] | 22345606
r_2178: trans-2-enoyl-CoA reductase (n-C20:0CoA) | H+ + NADPH + trans-icos-2-enoyl-CoA => icosanoyl-CoA + NADP(+) | endoplasmic reticulum membrane | 1.3.1.93 | TSC13 [YDL015C] | 22345606
r_2158: elongase II or III (3-oxodocosanoyl-CoA) | malonyl-CoA + H+ + icosanoyl-CoA => CO2 + CoA + 3-oxodocosanoyl-CoA | endoplasmic reticulum membrane | 2.3.1.199 | ELO2 [YCR034W] or ELO3 [YLR372W] | 22345606
r_2165: B-ketoacyl-CoA reductase (3-hydroxydocosanoyl-CoA) | H+ + 3-oxodocosanoyl-CoA + NADPH => NADP(+) + 3-hydroxydocosanoyl-CoA | endoplasmic reticulum membrane | 1.1.1.330 | IFA38 [YBR159W] | 22345606
r_2172: B-hydroxyacyl-CoA dehydratase (trans-docos-2-enoyl-CoA) | 3-hydroxydocosanoyl-CoA <=> H2O + trans-docos-2-enoyl-CoA | endoplasmic reticulum membrane | 4.2.1.134 | PHS1 [YJL097W] | 22345606
r_2179: trans-2-enoyl-CoA reductase (n-C22:0CoA) | H+ + NADPH + trans-docos-2-enoyl-CoA => docosanoyl-CoA + NADP(+) | endoplasmic reticulum membrane | 1.3.1.93 | TSC13 [YDL015C] | 22345606
r_2159: elongase II or III (3-oxotetracosanoyl-CoA) | malonyl-CoA + H+ + docosanoyl-CoA => CO2 + CoA + 3-oxotetracosanoyl-CoA | endoplasmic reticulum membrane | 2.3.1.199 | ELO2 [YCR034W] or ELO3 [YLR372W] | 22345606
r_2166: B-ketoacyl-CoA reductase (3-hydroxytetracosanoyl-CoA) | H+ + 3-oxotetracosanoyl-CoA + NADPH => NADP(+) + 3-hydroxytetracosanoyl-CoA | endoplasmic reticulum membrane | 1.1.1.330 | IFA38 [YBR159W] | 22345606
rhea_39199_erm: B-hydroxyacyl-CoA dehydratase (trans-tetracos-2-enoyl-CoA) | 3-hydroxytetracosanoyl-CoA => H2O + trans-tetracos-2-enoyl-CoA | endoplasmic reticulum membrane | 4.2.1.134 | PHS1 [YJL097W] | 22345606
r_2180: trans-2-enoyl-CoA reductase (n-C24:0CoA) | H+ + NADPH + trans-tetracos-2-enoyl-CoA => tetracosanoyl-CoA + NADP(+) | endoplasmic reticulum membrane | 1.3.1.93 | TSC13 [YDL015C] | 22345606
r_2160: elongase III (3-oxohexacosanoyl-CoA) | malonyl-CoA + H+ + tetracosanoyl-CoA => CO2 + CoA + 3-oxohexacosanoyl-CoA | endoplasmic reticulum membrane | 2.3.1.199 | ELO3 [YLR372W] | 22345606
r_2167: B-ketoacyl-CoA reductase ((S)-3-hydroxyhexacosanoyl-CoA) | H+ + 3-oxohexacosanoyl-CoA + NADPH => NADP(+) + (S)-3-hydroxyhexacosanoyl-CoA | endoplasmic reticulum membrane | 1.1.1.330 | IFA38 [YBR159W] | 22345606
r_2174: B-hydroxyacyl-CoA dehydratase (trans-hexacos-2-enoyl-CoA) | (S)-3-hydroxyhexacosanoyl-CoA <=> H2O + trans-hexacos-2-enoyl-CoA | endoplasmic reticulum membrane | 4.2.1.134 | PHS1 [YJL097W] | 22345606
r_2181: trans-2-enoyl-CoA reductase (n-C26:0CoA) | H+ + NADPH + trans-hexacos-2-enoyl-CoA => NADP(+) + hexacosanoyl-CoA | endoplasmic reticulum membrane | 1.3.1.93 | TSC13 [YDL015C] | 22345606
r_2183: stearoyl-CoA desaturase (n-C18:0CoA -> n-C18:1CoA), ER membrane | H+ + stearoyl-CoA + oxygen + NADH => 2 H2O + NAD + oleoyl-CoA | endoplasmic reticulum membrane | 1.14.19.1 | OLE1 [YGL055W] | 22345606
r_2182: palmitoyl-CoA desaturase (n-C16:0CoA -> n-C16:1CoA), ER membrane | H+ + palmitoyl-CoA + oxygen + NADH => 2 H2O + palmitoleoyl-CoA(4-) + NAD | endoplasmic reticulum membrane | 1.14.19.1 | OLE1 [YGL055W] | 22345606
r_2232: peroxisomal acyl-CoA thioesterase (4:0) | H2O + butanoyl-CoA => CoA + 5 H+ + butyrate | peroxisome | 3.1.2.2 | TES1 [YJR019C] | 16490786
r_2233: peroxisomal acyl-CoA thioesterase (6:0) | H2O + hexanoyl-CoA => CoA + 5 H+ + hexanoate | peroxisome | 3.1.2.2 | TES1 [YJR019C] | 16490786
r_2234: peroxisomal acyl-CoA thioesterase (16:1) | H2O + palmitoleoyl-CoA(4-) => CoA + H+ + palmitoleate | peroxisome | 3.1.2.2 | TES1 [YJR019C] | 16490786
rhea_40139_p: peroxisomal acyl-CoA thioesterase (18:1) | H2O + oleoyl-CoA => CoA + H+ + oleate | peroxisome | 3.1.2.2 | TES1 [YJR019C] | 16490786
rhea_40143_c: palmitoyl-CoA hydrolase | H2O + trans-2,cis-9-octadecadienoyl-CoA => CoA + H+ + (9Z,12Z)-octadecadienoate | cytoplasm | 3.1.2.-, 3.1.2.2 | - | -